UMP biosynthesis II in an organism or community that the file does not name
Subsystem of GCA_003697165.2 (dienerlab/2026_strain_course), a genome-scale metabolic model of an organism or community that the file does not name. It holds 8 reactions and 8 genes.

1. hydrogen-carbonate:L-glutamine amido-ligase (ADP-forming, carbamate-phosphorylating), EC 6.3.5.5
   H2O + 2 ATP + L-Glutamine + H2CO3 -> Phosphate + 2 H+ + 2 ADP + L-Glutamate + Carbamoylphosphate  (cytosol)
   Genes: CP033092_2_3738 and CP033092_2_3739

2. Carbamoyl-phosphate:L-aspartate carbamoyltransferase, EC 2.1.3.2
   Carbamoylphosphate + L-Aspartate <-> Phosphate + H+ + N-Carbamoyl-L-aspartate  (cytosol)
   Genes: CP033092_2_3944 or CP033092_2_3945

3. (S)-Dihydroorotate amidohydrolase, EC 3.5.2.3
   H2O + S-Dihydroorotate <-> H+ + N-Carbamoyl-L-aspartate  (cytosol)
   Genes: CP033092_2_2820

4. rxn07456, EC 6.3.5.5
   NH3 + 2 ATP + H2CO3 -> Phosphate + 2 H+ + 2 ADP + Carbamoylphosphate  (cytosol)
   Genes: CP033092_2_3738 and CP033092_2_3739

5. (S)-dihydroorotate:quinone oxidoreductase, EC 1.3.5.2
   S-Dihydroorotate + Ubiquinone-8 -> Orotate + Ubiquinol-8  (cytosol)
   Genes: CP033092_2_2921

6. Orotidine-5'-phosphate:diphosphate phospho-alpha-D-ribosyl-transferase, EC 2.4.2.10
   PRPP + Orotate -> PPi + H+ + Orotidylic acid  (cytosol)
   Genes: CP033092_2_65

7. orotidine-5'-phosphate carboxy-lyase (UMP-forming), EC 4.1.1.23
   H+ + Orotidylic acid -> CO2 + UMP  (cytosol)
   Genes: CP033092_2_2499

8. 5-fluorouridine monophosphate:diphosphate phospho-alpha-D-ribosyl-transferase, EC 2.4.2.10
   PRPP + 5-FU -> PPi + 5-Fluorouridine monophosphate  (cytosol)
   Genes: CP033092_2_65

Genes: CP033092_2_3738, CP033092_2_3739, CP033092_2_2499, CP033092_2_3944, CP033092_2_3945, CP033092_2_65, CP033092_2_2820, CP033092_2_2921